Microbial metabolism in diverse environments - Pseudomonas sp. ML2-2023-6 (part 2 of 2)
KEGG pathway psmz01120
Organism: Pseudomonas sp. ML2-2023-6 (Prokaryotes > Bacteria > other Gammaproteobacteria > Pseudomonas)
Genes are placed on KEGG's reference pathway by orthology. The organism may not use every step.
Only part of this genome's gene assignments is listed here.

Further reactions
- 2-Oxoglutarate <=> Succinyl-CoA. 2-Oxoglutarate + CoA + NAD+ <=> Succinyl-CoA + CO2 + NADH + H+ (R08549, EC 1.2.1.105). Catalysed by dihydrolipoyl dehydrogenase: lpdA; 2-oxoglutarate dehydrogenase E2 component (dihydrolipoamide succinyltransferase): odhB (V6L79_11275).
- 4-Aminobutanoate <=> Succinate semialdehyde. 4-Aminobutanoate + 2-Oxoglutarate <=> Succinate semialdehyde + L-Glutamate (R01648, EC 2.6.1.19). Catalysed by 5-aminovalerate/4-aminobutyrate aminotransferase: gabT.
- L-Glutamate <=> L-Glutamyl-tRNA(Glu). tRNA(Glu) + L-Glutamate + ATP <=> L-Glutamyl-tRNA(Glu) + Diphosphate + AMP (R05578, EC 6.1.1.17). Catalysed by glutamyl-tRNA synthetase: gltX (V6L79_12180).
- L-Glutamyl-tRNA(Glu) <=> (S)-4-Amino-5-oxopentanoate. L-Glutamyl-tRNA(Glu) + NADPH + H+ <=> (S)-4-Amino-5-oxopentanoate + tRNA(Glu) + NADP+ (R04109, EC 1.2.1.70). Catalysed by glutamyl-tRNA reductase: hemA (V6L79_23630).
- (S)-4-Amino-5-oxopentanoate <=> 5-Aminolevulinate. 5-Aminolevulinate <=> (S)-4-Amino-5-oxopentanoate (R02272, EC 5.4.3.8). Catalysed by glutamate-1-semialdehyde 2,1-aminomutase: hemL (V6L79_06170).
- 5-Aminolevulinate <=> Porphobilinogen. 2 5-Aminolevulinate <=> Porphobilinogen + 2 H2O (R00036, EC 4.2.1.24). Catalysed by porphobilinogen synthase: hemB (V6L79_15300).
- Porphobilinogen <=> Hydroxymethylbilane. 4 Porphobilinogen + H2O <=> Hydroxymethylbilane + 4 Ammonia (R00084, EC 2.5.1.61). Catalysed by hydroxymethylbilane synthase: hemC (V6L79_02340).
- Uroporphyrinogen III <=> Precorrin 2. 2 S-Adenosyl-L-methionine + Uroporphyrinogen III <=> 2 S-Adenosyl-L-homocysteine + Precorrin 2 (R03194, EC 2.1.1.107). Catalysed by uroporphyrin-III C-methyltransferase / precorrin-2 dehydrogenase / sirohydrochlorin ferrochelatase: cysG (V6L79_11560); uroporphyrin-III C-methyltransferase: cobA (V6L79_24485); uroporphyrin-III C-methyltransferase: V6L79_02330.
- Precorrin 2 <=> Sirohydrochlorin. Precorrin 2 + NAD+ <=> Sirohydrochlorin + NADH + H+ (R03947, EC 1.3.1.76). Catalysed by uroporphyrin-III C-methyltransferase / precorrin-2 dehydrogenase / sirohydrochlorin ferrochelatase: cysG.
- Isocitrate <=> Glyoxylate. Isocitrate <=> Succinate + Glyoxylate (R00479, EC 4.1.3.1). Catalysed by isocitrate/methylisocitrate lyase: aceA.
- 3-Phospho-D-glycerate <=> 3-Phosphonooxypyruvate. 3-Phospho-D-glycerate + NAD+ <=> 3-Phosphonooxypyruvate + NADH + H+ (R01513, EC 1.1.1.95). Catalysed by D-3-phosphoglycerate dehydrogenase / 2-oxoglutarate reductase: serA (V6L79_03510).
- L-Serine <=> O-Acetyl-L-serine. L-Serine + Acetyl-CoA <=> O-Acetyl-L-serine + CoA (R00586, EC 2.3.1.30). Catalysed by serine O-acetyltransferase: epsC (V6L79_03420), cysE (V6L79_07800).
- L-Serine <=> 5,10-Methylenetetrahydromethanopterin. L-Serine + 5,6,7,8-Tetrahydromethanopterin <=> 5,10-Methylenetetrahydromethanopterin + Glycine + H2O (R09099, EC 2.1.2.1). Catalysed by glycine hydroxymethyltransferase: glyA.
- 2-Phospho-D-glycerate <=> 3-Phospho-D-glycerate (R01518, EC 5.4.2.12). Catalysed by 2,3-bisphosphoglycerate-independent phosphoglycerate mutase: gpmI (V6L79_01730).
- alpha-D-Glucose 6-phosphate <=> beta-D-Fructose 6-phosphate (R02740, EC 5.3.1.9). Catalysed by glucose-6-phosphate isomerase: pgi.
- Toluate <=> cis-1,2-Dihydroxy-4-methylcyclohexa-3,5-diene-1-carboxylate. Toluate + Oxygen + NADPH + H+ <=> cis-1,2-Dihydroxy-4-methylcyclohexa-3,5-diene-1-carboxylate + NADP+ (R05291, EC 1.14.12.-). Catalysed by benzoate/toluate 1,2-dioxygenase subunit alpha: benA; benzoate/toluate 1,2-dioxygenase subunit beta: benB; benzoate/toluate 1,2-dioxygenase reductase component: benC.
- Homogentisate <=> 4-Maleylacetoacetate. Homogentisate + Oxygen <=> 4-Maleylacetoacetate (R02519, EC 1.13.11.5). Catalysed by homogentisate 1,2-dioxygenase: hmgA (V6L79_23150).
- 4-Maleylacetoacetate <=> 4-Fumarylacetoacetate (R03181, EC 5.2.1.2). Catalysed by maleylacetoacetate isomerase: maiA (V6L79_23140).
- 4-Hydroxybenzoate <=> Phenol. 4-Hydroxybenzoate <=> Phenol + CO2 (R01238, EC 4.1.1.61). Catalysed by flavin prenyltransferase: ubiX (V6L79_05975).
- 3,4-Dihydroxybenzoate <=> 3-Carboxy-cis,cis-muconate. 3,4-Dihydroxybenzoate + Oxygen <=> 3-Carboxy-cis,cis-muconate (R01631, EC 1.13.11.3). Catalysed by protocatechuate 3,4-dioxygenase, alpha subunit: pcaG (V6L79_06465); protocatechuate 3,4-dioxygenase, beta subunit: pcaH (V6L79_06460).
- 4-Hydroxybenzoate <=> 3,4-Dihydroxybenzoate. 4-Hydroxybenzoate + Oxygen + NADPH + H+ <=> 3,4-Dihydroxybenzoate + NADP+ + H2O (R01298, EC 1.14.13.2). Catalysed by p-hydroxybenzoate 3-monooxygenase: pobA (V6L79_08885).
- 4-Hydroxybenzoate <=> 4-Hydroxybenzoyl-CoA. 4-Hydroxybenzoyl-CoA + H2O <=> 4-Hydroxybenzoate + CoA (R01301, EC 3.1.2.23). Catalysed by 4-hydroxybenzoyl-CoA thioesterase: ybgC (V6L79_20845).
- Benzoate <=> (1R,6S)-1,6-Dihydroxycyclohexa-2,4-diene-1-carboxylate. Benzoate + NADPH + H+ + Oxygen <=> (1R,6S)-1,6-Dihydroxycyclohexa-2,4-diene-1-carboxylate + NADP+ (R05622, EC 1.14.12.10). Catalysed by benzoate/toluate 1,2-dioxygenase subunit alpha: benA; benzoate/toluate 1,2-dioxygenase subunit beta: benB; benzoate/toluate 1,2-dioxygenase reductase component: benC.
- Formaldehyde <=> Formate. Formaldehyde + NAD+ + H2O <=> Formate + NADH + H+ (R00604, EC 1.2.1.46). Catalysed by glutathione-independent formaldehyde dehydrogenase: fdhA (V6L79_05015).
- S-Formylglutathione <=> Formate. S-Formylglutathione + H2O <=> Formate + Glutathione (R00527, EC 3.1.2.12). Catalysed by S-formylglutathione hydrolase: fghA (V6L79_22285).
- 3-Hydroxypimeloyl-CoA <=> 3-Oxopimeloyl-CoA. 3-Hydroxypimeloyl-CoA + NAD+ <=> 3-Oxopimeloyl-CoA + NADH + H+ (R05305, EC 1.1.1.35). Catalysed by 3-hydroxyacyl-CoA dehydrogenase / enoyl-CoA hydratase / 3-hydroxybutyryl-CoA epimerase / enoyl-CoA isomerase: fadB.
- 5-Hydroxyisourate <=> 5-Hydroxy-2-oxo-4-ureido-2,5-dihydro-1H-imidazole-5-carboxylate. 5-Hydroxyisourate + H2O <=> 5-Hydroxy-2-oxo-4-ureido-2,5-dihydro-1H-imidazole-5-carboxylate (R06601, EC 3.5.2.17). Catalysed by 5-hydroxyisourate hydrolase: uraH (V6L79_01855), uraH (V6L79_19075).
- (S)-Allantoin <=> Allantoate. (S)-Allantoin + H2O <=> Allantoate (R02425, EC 3.5.2.5). Catalysed by allantoinase: puuE (V6L79_19080).
- Allantoate <=> (S)-Ureidoglycolate + Urea. Allantoate + H2O <=> (S)-Ureidoglycolate + Urea (R02422, EC 3.5.3.4). Catalysed by allantoicase: alc (V6L79_19090).
- Urea <=> HCO3- + Ammonia. Urea + 2 H2O <=> HCO3- + 2 Ammonia (R13420, EC 3.5.1.5). Catalysed by urease subunit beta: V6L79_00535, ureB (V6L79_17815).
- Acrylic acid <=> Propenoyl-CoA. Acetyl-CoA + Acrylic acid <=> Acetate + Propenoyl-CoA (R05509, EC 2.8.3.12). Catalysed by glutaconate CoA-transferase, subunit A: V6L79_08550.
- Acrylic acid <=> Acrylamide. Acrylic acid + Ammonia <=> Acrylamide + H2O (R05551, EC 3.5.1.4). Catalysed by amidase: V6L79_17995.
- 3'-Phosphoadenylyl sulfate <=> Adenylyl sulfate. 3'-Phosphoadenylyl sulfate + H2O <=> Adenylyl sulfate + Orthophosphate (R00508, EC 3.1.3.7). Catalysed by 3'(2'), 5'-bisphosphate nucleotidase: cysQ (V6L79_02020).
- Thiosulfate <=> Sulfite. Thiosulfate + Cyanide ion <=> Sulfite + Thiocyanate (R01931, EC 2.8.1.1). Catalysed by thiosulfate sulfurtransferase: glpE (V6L79_05270).
- D-Glucose 1-phosphate <=> UDP-glucose. UTP + D-Glucose 1-phosphate <=> Diphosphate + UDP-glucose (R00289, EC 2.7.7.9). Catalysed by UTP--glucose-1-phosphate uridylyltransferase: galU (V6L79_15370).
- O-Phospho-L-serine <=> L-Serine. O-Phospho-L-serine + H2O <=> L-Serine + Orthophosphate (R00582, EC 3.1.3.3). Catalysed by phosphoserine phosphatase: serB (V6L79_00865).
- D-Fructose 1-phosphate <=> Glycerone phosphate. D-Fructose 1-phosphate <=> Glycerone phosphate + D-Glyceraldehyde (R02568, EC 4.1.2.13). Catalysed by fructose-bisphosphate aldolase, class II: fba.
- D-Glucono-1,5-lactone <=> D-Gluconic acid. D-Glucono-1,5-lactone + H2O <=> D-Gluconic acid (R01519, EC 3.1.1.17). Catalysed by gluconolactonase: V6L79_16750.
- D-Glucose 1-phosphate <=> alpha-D-Glucose 6-phosphate (R00959, EC 5.4.2.2). Catalysed by phosphoglucomutase: pgm (V6L79_15280).
- Butanal <=> Butanoyl-CoA. Butanal + CoA + NAD+ <=> Butanoyl-CoA + NADH + H+ (R01172, EC 1.2.1.10, 1.2.1.87). Catalysed by acetaldehyde/propanal dehydrogenase: V6L79_14205.
- Pyridoxamine <=> Pyridoxal. Pyridoxamine + H2O + Oxygen <=> Pyridoxal + Ammonia + Hydrogen peroxide (R01710, EC 1.4.3.5). Catalysed by pyridoxamine 5'-phosphate oxidase: pdxH (V6L79_08435).
- Pyridoxine <=> Pyridoxal. Pyridoxine + Oxygen <=> Pyridoxal + Hydrogen peroxide (R01711, EC 1.4.3.5). Catalysed by pyridoxamine 5'-phosphate oxidase: pdxH.
- O-Phospho-L-homoserine <=> L-Threonine. O-Phospho-L-homoserine + H2O <=> L-Threonine + Orthophosphate (R01466, EC 4.2.3.1). Catalysed by threonine synthase: thrC (V6L79_22675).
- L-Homoserine <=> L-Aspartate 4-semialdehyde. L-Homoserine + NAD+ <=> L-Aspartate 4-semialdehyde + NADH + H+ (R01773, EC 1.1.1.3). Catalysed by homoserine dehydrogenase: V6L79_22680.
- L-Homoserine <=> L-Aspartate 4-semialdehyde. L-Homoserine + NADP+ <=> L-Aspartate 4-semialdehyde + NADPH + H+ (R01775, EC 1.1.1.3). Catalysed by homoserine dehydrogenase: V6L79_22680.
- Links 3-Hydroxy-5,9,17-trioxo-4,5:9,10-disecoandrosta-1(10),2-dien-4-oate and 3-[(3aS,4S,7aS)-7a-Methyl-1,5-dioxo-octahydro-1H-inden-4-yl]propanoate. 3-Hydroxy-5,9,17-trioxo-4,5:9,10-disecoandrosta-1(10),2-dien-4-oate + H2O <=> 3-[(3aS,4S,7aS)-7a-Methyl-1,5-dioxo-octahydro-1H-inden-4-yl]propanoate + (2Z,4Z)-2-Hydroxyhexa-2,4-dienoate (R09883, EC 3.7.1.17). Catalysed by 4,5:9,10-diseco-3-hydroxy-5,9,17-trioxoandrosta-1(10),2-diene-4-oate hydrolase: V6L79_14340.
- epsilon-Caprolactone <=> 6-Hydroxyhexanoic acid. epsilon-Caprolactone + H2O <=> 6-Hydroxyhexanoic acid (R03751, EC 3.1.1.17). Catalysed by gluconolactonase: V6L79_16750.
- N-Succinyl-LL-2,6-diaminoheptanedioate <=> LL-2,6-Diaminoheptanedioate. N-Succinyl-LL-2,6-diaminoheptanedioate + H2O <=> Succinate + LL-2,6-Diaminoheptanedioate (R02734, EC 3.5.1.18). Catalysed by succinyl-diaminopimelate desuccinylase: dapE (V6L79_22465).
- LL-2,6-Diaminoheptanedioate <=> meso-2,6-Diaminoheptanedioate (R02735, EC 5.1.1.7). Catalysed by diaminopimelate epimerase: dapF (V6L79_03675).
- meso-2,6-Diaminoheptanedioate <=> L-Lysine. meso-2,6-Diaminoheptanedioate <=> L-Lysine + CO2 (R00451, EC 4.1.1.20). Catalysed by diaminopimelate decarboxylase: lysA (V6L79_03670), lysA (V6L79_14655).
- 2-Carboxy-2,5-dihydro-5-oxofuran-2-acetate <=> 3-Carboxy-cis,cis-muconate (R03307, EC 5.5.1.2). Catalysed by 3-carboxy-cis,cis-muconate cycloisomerase: V6L79_08570.
- 2-Carboxy-2,5-dihydro-5-oxofuran-2-acetate <=> 2-Oxo-2,3-dihydrofuran-5-acetate. 2-Carboxy-2,5-dihydro-5-oxofuran-2-acetate <=> 2-Oxo-2,3-dihydrofuran-5-acetate + CO2 (R03470, EC 4.1.1.44). Catalysed by 4-carboxymuconolactone decarboxylase: pcaC (V6L79_08580).
- (2E)-5-Methylhexa-2,4-dienoyl-CoA <=> 3-Hydroxy-5-methylhex-4-enoyl-CoA. (2E)-5-Methylhexa-2,4-dienoyl-CoA + H2O <=> 3-Hydroxy-5-methylhex-4-enoyl-CoA (R08093, EC 4.2.1.17). Catalysed by enoyl-CoA hydratase: V6L79_17415; 3-hydroxyacyl-CoA dehydrogenase / enoyl-CoA hydratase / 3-hydroxybutyryl-CoA epimerase / enoyl-CoA isomerase: fadB.
- 3-Hydroxy-5-methylhex-4-enoyl-CoA <=> 5-Methyl-3-oxo-4-hexenoyl-CoA. 3-Hydroxy-5-methylhex-4-enoyl-CoA + NAD+ <=> 5-Methyl-3-oxo-4-hexenoyl-CoA + NADH + H+ (R08094, EC 1.1.1.35). Catalysed by 3-hydroxyacyl-CoA dehydrogenase / enoyl-CoA hydratase / 3-hydroxybutyryl-CoA epimerase / enoyl-CoA isomerase: fadB.
- O-Phospho-L-serine <=> 3-Phosphonooxypyruvate. O-Phospho-L-serine + 2-Oxoglutarate <=> 3-Phosphonooxypyruvate + L-Glutamate (R04173, EC 2.6.1.52). Catalysed by phosphoserine aminotransferase: serC (V6L79_11685).
- 2,3,4,5-Tetrahydrodipicolinate <=> (2S,4S)-4-Hydroxy-2,3,4,5-tetrahydrodipicolinate. 2,3,4,5-Tetrahydrodipicolinate + NAD+ + H2O <=> (2S,4S)-4-Hydroxy-2,3,4,5-tetrahydrodipicolinate + NADH + H+ (R04198, EC 1.17.1.8). Catalysed by 4-hydroxy-tetrahydrodipicolinate reductase: dapB (V6L79_24125).
- 2,3,4,5-Tetrahydrodipicolinate <=> (2S,4S)-4-Hydroxy-2,3,4,5-tetrahydrodipicolinate. 2,3,4,5-Tetrahydrodipicolinate + NADP+ + H2O <=> (2S,4S)-4-Hydroxy-2,3,4,5-tetrahydrodipicolinate + NADPH + H+ (R04199, EC 1.17.1.8). Catalysed by 4-hydroxy-tetrahydrodipicolinate reductase: dapB.
- Protoanemonin <=> cis-Acetylacrylate. Protoanemonin + H2O <=> cis-Acetylacrylate (R05510, EC 3.1.1.45). Catalysed by carboxymethylenebutenolidase: yghX (V6L79_17705).
- 2,3,4,5-Tetrahydrodipicolinate <=> N-Succinyl-2-L-amino-6-oxoheptanedioate. Succinyl-CoA + 2,3,4,5-Tetrahydrodipicolinate + H2O <=> CoA + N-Succinyl-2-L-amino-6-oxoheptanedioate (R04365, EC 2.3.1.117). Catalysed by 2,3,4,5-tetrahydropyridine-2,6-dicarboxylate N-succinyltransferase: dapD (V6L79_22440).
- N-Succinyl-LL-2,6-diaminoheptanedioate <=> N-Succinyl-2-L-amino-6-oxoheptanedioate. N-Succinyl-LL-2,6-diaminoheptanedioate + 2-Oxoglutarate <=> N-Succinyl-2-L-amino-6-oxoheptanedioate + L-Glutamate (R04475, EC 2.6.1.17). Catalysed by N-succinyldiaminopimelate aminotransferase: dapC (V6L79_22425).
- cis-4-Carboxymethylenebut-2-en-4-olide <=> 2-Maleylacetate. cis-4-Carboxymethylenebut-2-en-4-olide + H2O <=> 2-Maleylacetate (R03893, EC 3.1.1.45). Catalysed by carboxymethylenebutenolidase: yghX.
- 3-(2,3-Dihydroxyphenyl)propanoate <=> 2-Hydroxy-6-oxonona-2,4-diene-1,9-dioate. 3-(2,3-Dihydroxyphenyl)propanoate + Oxygen <=> 2-Hydroxy-6-oxonona-2,4-diene-1,9-dioate (R04376, EC 1.13.11.16). Catalysed by 2,3-dihydroxyphenylpropionate 1,2-dioxygenase: mhpB.
- 4-Chlorocatechol <=> 3-Chloro-cis,cis-muconate. 4-Chlorocatechol + Oxygen <=> 3-Chloro-cis,cis-muconate (R04258, EC 1.13.11.1). Catalysed by catechol 1,2-dioxygenase: catA.
- cis-2-Chloro-4-carboxymethylenebut-2-en-1,4-olide <=> 2-Chloromaleylacetate. cis-2-Chloro-4-carboxymethylenebut-2-en-1,4-olide + H2O <=> 2-Chloromaleylacetate (R05511, EC 3.1.1.45). Catalysed by carboxymethylenebutenolidase: yghX.
- trans-4-Carboxymethylenebut-2-en-4-olide <=> 2-Maleylacetate. trans-4-Carboxymethylenebut-2-en-4-olide + H2O <=> 2-Maleylacetate (R06838, EC 3.1.1.45). Catalysed by carboxymethylenebutenolidase: yghX.
- D-Mannonate <=> 2-Dehydro-3-deoxy-D-gluconate. D-Mannonate <=> 2-Dehydro-3-deoxy-D-gluconate + H2O (R05606, EC 4.2.1.8). Catalysed by mannonate dehydratase: manD (V6L79_07495).
- 2,5-Dichloro-carboxymethylenebut-2-en-4-olide <=> 2,5-Dichloro-4-oxohex-2-enedioate. 2,5-Dichloro-carboxymethylenebut-2-en-4-olide + H2O <=> 2,5-Dichloro-4-oxohex-2-enedioate (R06835, EC 3.1.1.45). Catalysed by carboxymethylenebutenolidase: yghX.
- 2-Phenylacetamide <=> Phenylacetic acid. 2-Phenylacetamide + H2O <=> Phenylacetic acid + Ammonia (R02540, EC 3.5.1.4). Catalysed by amidase: V6L79_17995.
- Benzamide <=> Benzoate. Benzamide + H2O <=> Benzoate + Ammonia (R05590, EC 3.5.1.4). Catalysed by amidase: V6L79_17995.
- Trinitrotoluene <=> 4-Hydroxylamino-2,6-dinitrotoluene. Trinitrotoluene + 2 NADPH + 2 H+ <=> 4-Hydroxylamino-2,6-dinitrotoluene + 2 NADP+ + H2O (R08014, EC 1.-.-.-). Catalysed by N-ethylmaleimide reductase: V6L79_12350, V6L79_15545, V6L79_16100.
- Trinitrotoluene <=> 4-Hydroxylamino-2,6-dinitrotoluene. Trinitrotoluene + 2 NADH + 2 H+ <=> 4-Hydroxylamino-2,6-dinitrotoluene + 2 NAD+ + H2O (R08017, EC 1.-.-.-). Catalysed by N-ethylmaleimide reductase: V6L79_12350, V6L79_15545, V6L79_16100.
- Trinitrotoluene <=> 2-Hydroxylamino-4,6-dinitrotoluene. Trinitrotoluene + 2 NADH + 2 H+ <=> 2-Hydroxylamino-4,6-dinitrotoluene + 2 NAD+ + H2O (R08042, EC 1.-.-.-). Catalysed by N-ethylmaleimide reductase: V6L79_12350, V6L79_15545, V6L79_16100.
- 2-Fluorobenzoate <=> 2-Fluorocyclohexadiene-cis,cis-1,2-diol-1-carboxylate. 2-Fluorobenzoate + NADH + H+ + Oxygen <=> 2-Fluorocyclohexadiene-cis,cis-1,2-diol-1-carboxylate + NAD+ (R08100, EC 1.14.12.10). Catalysed by benzoate/toluate 1,2-dioxygenase subunit alpha: benA; benzoate/toluate 1,2-dioxygenase subunit beta: benB; benzoate/toluate 1,2-dioxygenase reductase component: benC.
- 2-Fluorobenzoate <=> 6-Fluorocyclohexadiene-cis,cis-1,2-diol-1-carboxylate. 2-Fluorobenzoate + NADH + H+ + Oxygen <=> 6-Fluorocyclohexadiene-cis,cis-1,2-diol-1-carboxylate + NAD+ (R08101, EC 1.14.12.10). Catalysed by benzoate/toluate 1,2-dioxygenase subunit alpha: benA; benzoate/toluate 1,2-dioxygenase subunit beta: benB; benzoate/toluate 1,2-dioxygenase reductase component: benC.
- 3-Fluorocatechol <=> 2-Fluoro-cis,cis-muconate. 3-Fluorocatechol + Oxygen <=> 2-Fluoro-cis,cis-muconate (R08114, EC 1.13.11.1). Catalysed by catechol 1,2-dioxygenase: catA.
- 5-Fluoromuconolactone <=> 2-Maleylacetate. 5-Fluoromuconolactone + H2O <=> 2-Maleylacetate + Hydrofluoric acid (R08120, EC 3.1.1.45). Catalysed by carboxymethylenebutenolidase: yghX.
- 4-Fluorocatechol <=> 3-Fluoro-cis,cis-muconate. 4-Fluorocatechol + Oxygen <=> 3-Fluoro-cis,cis-muconate (R08115, EC 1.13.11.1). Catalysed by catechol 1,2-dioxygenase: catA.
- 4-Fluoromuconolactone <=> 2-Maleylacetate. 4-Fluoromuconolactone + H2O <=> 2-Maleylacetate + Hydrofluoric acid (R08121, EC 3.1.1.45). Catalysed by carboxymethylenebutenolidase: yghX.
- 3-Fluorobenzoate <=> 3-Fluorocyclohexadiene-cis,cis-1,2-diol-1-carboxylate. 3-Fluorobenzoate + NADH + Oxygen + H+ <=> 3-Fluorocyclohexadiene-cis,cis-1,2-diol-1-carboxylate + NAD+ (R08108, EC 1.14.12.10). Catalysed by benzoate/toluate 1,2-dioxygenase subunit alpha: benA; benzoate/toluate 1,2-dioxygenase subunit beta: benB; benzoate/toluate 1,2-dioxygenase reductase component: benC.
- 3-Fluorobenzoate <=> 5-Fluorocyclohexadiene-cis,cis-1,2-diol-1-carboxylate. 3-Fluorobenzoate + NADH + H+ + Oxygen <=> 5-Fluorocyclohexadiene-cis,cis-1,2-diol-1-carboxylate + NAD+ (R08109, EC 1.14.12.10). Catalysed by benzoate/toluate 1,2-dioxygenase subunit alpha: benA; benzoate/toluate 1,2-dioxygenase subunit beta: benB; benzoate/toluate 1,2-dioxygenase reductase component: benC.
- 4-Fluorobenzoate <=> 4-Fluorocyclohexadiene-cis,cis-1,2-diol-1-carboxylate. 4-Fluorobenzoate + NADH + H+ + Oxygen <=> 4-Fluorocyclohexadiene-cis,cis-1,2-diol-1-carboxylate + NAD+ (R08110, EC 1.14.12.10). Catalysed by benzoate/toluate 1,2-dioxygenase subunit alpha: benA; benzoate/toluate 1,2-dioxygenase subunit beta: benB; benzoate/toluate 1,2-dioxygenase reductase component: benC.
- L-Fucono-1,5-lactone <=> L-Fuconate. L-Fucono-1,5-lactone + H2O <=> L-Fuconate (R10689, EC 3.1.1.120). Catalysed by L-fucono-1,5-lactonase: V6L79_21175.
- Tetrachlorocatechol <=> Tetrachloro-cis,cis-muconate. Tetrachlorocatechol + Oxygen <=> Tetrachloro-cis,cis-muconate (R09134, EC 1.13.11.1). Catalysed by catechol 1,2-dioxygenase: catA.
- 2,3,5-Trichlorodienelactone <=> 2,3,5-Trichloromaleylacetate. 2,3,5-Trichlorodienelactone + H2O <=> 2,3,5-Trichloromaleylacetate (R09136, EC 3.1.1.45). Catalysed by carboxymethylenebutenolidase: yghX.
- 3-Chloro-2-methyldienelactone <=> 3-Chloro-2-methylmaleylacetate. 3-Chloro-2-methyldienelactone + H2O <=> 3-Chloro-2-methylmaleylacetate (R09220, EC 3.1.1.45). Catalysed by carboxymethylenebutenolidase: yghX.
- 2-Chloro-5-methyl-cis-dienelactone <=> 2-Chloro-5-methylmaleylacetate. 2-Chloro-5-methyl-cis-dienelactone + H2O <=> 2-Chloro-5-methylmaleylacetate (R09222, EC 3.1.1.45). Catalysed by carboxymethylenebutenolidase: yghX.
- 5alpha-Androstane-3,17-dione <=> Androstenedione. 5alpha-Androstane-3,17-dione + Acceptor <=> Androstenedione + Reduced acceptor (R01834, EC 1.3.99.5). Catalysed by 3-oxo-5alpha-steroid 4-dehydrogenase: V6L79_14245.
- Methanesulfonic acid <=> Sulfite. Methanesulfonic acid + Reduced FMN + Oxygen <=> FMN + Sulfite + H2O + Formaldehyde (R10206, EC 1.14.14.34, 1.14.14.5). Catalysed by FMN reductase: ssuE (V6L79_03300), msuE (V6L79_14685); alkanesulfonate monooxygenase: ssuD (V6L79_03290).
- 3-Oxo-4,17-pregnadiene-20-carboxyl-CoA <=> 17-Hydroxy-3-oxo-4-pregnene-20-carboxyl-CoA. 3-Oxo-4,17-pregnadiene-20-carboxyl-CoA + H2O <=> 17-Hydroxy-3-oxo-4-pregnene-20-carboxyl-CoA (R13473, EC 4.2.1.-). Catalysed by 3-oxo-4,17-pregnadiene-20-carboxyl-CoA hydratase beta subunit: V6L79_14285.
- (3aS,4S,5R,7aS)-5-Hydroxy-7a-methyl-1-oxooctahydro-1H-indene-4-carboxyl-CoA <=> (7aS)-7a-Methyl-1,5-dioxo-2,3,5,6,7,7a-hexahydro-1H-indene-4-carboxyl-CoA (R13480). Catalysed by acyl-CoA dehydrogenase: V6L79_14415.
- (3R)-2-(2-carboxyethyl)-3-methyl-6-oxocyclohex-1-ene-1-carboxyl-CoA <=> 9-Carboxy-6-methyl-3,7-dioxononanoyl-CoA. (3R)-2-(2-carboxyethyl)-3-methyl-6-oxocyclohex-1-ene-1-carboxyl-CoA + H2O <=> 9-Carboxy-6-methyl-3,7-dioxononanoyl-CoA (R13482, EC 4.1.-.-). Catalysed by COCHEA-CoA hydrolase beta subunit: V6L79_14405.

Other genes on the map
- fdx (V6L79_07835): ferredoxin, 2Fe-2S [K04755]
- sfnG (V6L79_14690): dimethylsulfone monooxygenase [K17228; EC 1.14.14.35]
- V6L79_12875: acyl-CoA dehydrogenase family protein [K28221; EC 1.3.99.-]
- V6L79_12925: SDR family oxidoreductase [K28225; EC 1.1.-.-]
- V6L79_12905: enoyl-CoA hydratase family protein [K28227; EC 4.1.-.-]

Modules complete in this genome
- Pentose phosphate pathway (Pentose phosphate cycle) (M00004)
- Pentose phosphate pathway, oxidative phase, glucose-6P => ribulose-5P (M00006)
- Pentose phosphate pathway, non-oxidative phase, fructose-6P => ribose-5P (M00007)
- Entner-Doudoroff pathway, glucose-6P => glyceraldehyde-3P + pyruvate (M00008)
- Assimilatory sulfate reduction, sulfate => H2S (M00176)
- Trans-cinnamate degradation, trans-cinnamate => acetyl-CoA (M00545)
- Assimilatory nitrate reduction, nitrate => ammonia (M00531)
- Benzoate degradation, benzoate => catechol / methylbenzoate => methylcatechol (M00551)
- Catechol ortho-cleavage, catechol => 3-oxoadipate (M00568)
- Lysine degradation, bacteria, L-lysine => glutarate => succinate/acetyl-CoA (M00957)
- Methylcitrate cycle (M00982)
